One subsystem of Path2Models BMID000000141121, a genome-scale metabolic model of Klebsiella variicola (strain At-22): 31 reactions and 105 genes.
The model assigns no subsystems; reactions are grouped by the KEGG pathway of their KEGG reaction, so a group may be only a fragment of its pathway. Arrows are two-way because the pipeline did not curate directions.

reaction | equation | compartment | EC | gene rule | PMID
D-fructose-1,6-bisphosphate D-glyceraldehyde-3-phosphate-lyase (glycerone-phosphate-forming) | D-fructofuranose 1,6-bisphosphate(4-) ⇌ D-glyceraldehyde 3-phosphate + glycerone phosphate | intracellular | 4.1.2.13 | Kvar_0714 or Kvar_1518 or Kvar_4032 or Kvar_5026 or MetaCyc_GHXG_1552_MONOMER | -
ATP:glycerone phosphotransferase | H(+) + ADP + glycerone phosphate ⇌ ATP + glycerone | intracellular | 2.7.1.29 | Kvar_0602 or Kvar_0604 or Kvar_0605 or MetaCyc_GHXG_613_MONOMER or MetaCyc_GHXG_611_MONOMER or MetaCyc_GHXG_614_MONOMER | -
ATP:D-fructose-6-phosphate 1-phosphotransferase | H(+) + D-fructofuranose 1,6-bisphosphate(4-) + ADP ⇌ ATP + beta-D-fructofuranose 6-phosphate(2-) | intracellular | 2.7.1.11 | Kvar_0553 or Kvar_2008 or Kvar_4995 or Kvar_5029 or Kvar_0100 or Kvar_4623 or MetaCyc_GHXG_5138_MONOMER or MetaCyc_GHXG_5104_MONOMER | -
D-Fructose-1,6-bisphosphate 1-phosphohydrolase | H2O + D-fructofuranose 1,6-bisphosphate(4-) ⇌ beta-D-fructofuranose 6-phosphate(2-) + phosphate | intracellular | 3.1.3.11 | Kvar_0100 or Kvar_4623 or Kvar_0553 or Kvar_2008 or Kvar_4995 or Kvar_5029 or MetaCyc_GHXG_4705_MONOMER or MetaCyc_GHXG_100_MONOMER | -
3-Phosphoserine:2-oxoglutarate aminotransferase | 2-oxoglutarate + O-phospho-L-serine ⇌ 3-phospho-hydroxypyruvate + L-glutamate | intracellular | 2.6.1.52 | Kvar_3441 or MetaCyc_GHXG_3491_MONOMER | -
3-Phospho-D-glycerate:NAD+ 2-oxidoreductase | H(+) + NADH(2-) + 3-phospho-hydroxypyruvate ⇌ 3-phospho-D-glycerate + NAD(+) | intracellular | 1.1.1.95 | Kvar_0720 or Kvar_1023 or Kvar_3731 or MetaCyc_GHXG_731_MONOMER | -
2-Phospho-D-glycerate 2,3-phosphomutase | 3-phospho-D-glycerate ⇌ 2-phospho-D-glycerate | intracellular | 5.4.2.1, 5.4.2.4 | Kvar_0145 or Kvar_2760 or Kvar_3618 or Kvar_4401 or MetaCyc_GHXG_2680_MONOMER or MetaCyc_GHXG_2807_MONOMER or MetaCyc_GHXG_4475_MONOMER or MetaCyc_GHXG_145_MONOMER | -
2-phospho-D-glycerate hydro-lyase (phosphoenolpyruvate-forming) | H2O + phosphoenolpyruvate ⇌ 2-phospho-D-glycerate | intracellular | 4.2.1.11 | Kvar_0932 or MetaCyc_GHXG_948_MONOMER | -
ATP:(R)-glycerate 2-phosphotransferase | H(+) + 2-phospho-D-glycerate + ADP ⇌ D-glycerate + ATP | intracellular | 2.7.1.165, 2.7.1.31 | MetaCyc_GHXG_569_MONOMER | -
D-Glycerate:NAD+ 2-oxidoreductase | H(+) + NADH(2-) + 3-hydroxypyruvate ⇌ D-glycerate + NAD(+) | intracellular | 1.1.1.26, 1.1.1.29, 1.1.1.79, 1.1.1.81 | Kvar_1089 or Kvar_3058 or Kvar_3325 or Kvar_4342 | -
(S)-malate:NAD+ oxidoreductase | H(+) + NADH(2-) + oxaloacetate ⇌ NAD(+) + (S)-malate | intracellular | 1.1.1.299, 1.1.1.37, 1.1.1.38 | Kvar_0455 or MetaCyc_GHXG_1457_MONOMER or MetaCyc_GHXG_2852_MONOMER | -
(S)-Malate:CoA ligase (ADP-forming) | CoA + ATP + (S)-malate ⇌ (S)-malyl-CoA + ADP + phosphate | intracellular | 6.2.1.9 | MetaCyc_GHXG_3693_MONOMER | -
(3S)-3-carboxy-3-hydroxypropanoyl-CoA glyoxylate-lyase (acetyl-CoA-forming) | acetyl-CoA(4-) + glyoxylate ⇌ (S)-malyl-CoA | intracellular | 4.1.3.24 | - | -
Formate:NAD+ oxidoreductase | formate + NAD(+) ⇌ NADH(2-) + CO(2) | intracellular | 1.2.1.2 | Kvar_2184 or Kvar_2438 or Kvar_2439 or Kvar_2440 or Kvar_4765 or Kvar_5032 or Kvar_5033 or Kvar_5034 or Kvar_5035 or MetaCyc_GHXG_2228_MONOMER or MetaCyc_GHXG_2486_MONOMER or MetaCyc_GHXG_2487_MONOMER or MetaCyc_GHXG_5143_MONOMER or MetaCyc_GHXG_5144_MONOMER | -
phosphate:oxaloacetate carboxy-lyase (adding phosphate;phosphoenolpyruvate-forming) | H(+) + oxaloacetate + phosphate ⇌ CO(2) + H2O + phosphoenolpyruvate | intracellular | 4.1.1.31 | Kvar_4976 or Kvar_0328 or Kvar_1918 | -
pyruvate:ferredoxin 2-oxidoreductase (CoA-acetylating) | H(+) + CO(2) + reduced ferredoxin + acetyl-CoA(4-) ⇌ CoA + oxidized ferredoxin + pyruvate | intracellular | 1.2.7.-, 1.2.7.1 | Kvar_1911 or Kvar_3372 or Kvar_3445 or Kvar_3521 or Kvar_4121 or Kvar_4122 or Kvar_4123 or Kvar_4124 or Kvar_4262 or Kvar_4263 or Kvar_4264 or Kvar_4520 or Kvar_1604 or Kvar_2922 or MetaCyc_GHXG_1638_MONOMER or MetaCyc_GHXG_2969_MONOMER | -
ATP:pyruvate,water phosphotransferase | H2O + pyruvate + ATP ⇌ 2 H(+) + AMP + phosphoenolpyruvate + phosphate | intracellular | 2.7.9.2 | Kvar_2031 or Kvar_1740 or Kvar_2142 or MetaCyc_GHXG_2075_MONOMER | -
formate:NADP+ oxidoreductase | formate + NADP(+) ⇌ CO(2) + NADPH | intracellular | 1.2.1.2, 1.2.1.43 | Kvar_2184 or Kvar_2438 or Kvar_2439 or Kvar_2440 or Kvar_4765 or Kvar_5032 or Kvar_5033 or Kvar_5034 or Kvar_5035 or MetaCyc_GHXG_2228_MONOMER or MetaCyc_GHXG_2486_MONOMER or MetaCyc_GHXG_2487_MONOMER or MetaCyc_GHXG_5143_MONOMER or MetaCyc_GHXG_5144_MONOMER | -
S-(hydroxymethyl)glutathione dehydrogenase | H(+) + NADH(2-) + S-formylglutathionate(1-) ⇌ S-(hydroxymethyl)glutathione(1-) + NAD(+) | intracellular | 1.-.-.-, 1.1.1.284 | Kvar_2351 | -
S-(hydroxymethyl)glutathione synthase | formaldehyde + glutathione ⇌ S-(hydroxymethyl)glutathione(1-) | intracellular | 4.4.1.22 | - | -
methanol:NAD+ oxidoreductase | H(+) + NADH(2-) + formaldehyde ⇌ methanol + NAD(+) | intracellular | 1.1.1.244 | Kvar_2482 or Kvar_3078 | -
Methanol:oxygen oxidereductase | hydrogen peroxide + formaldehyde ⇌ methanol + dioxygen | intracellular | 1.1.3.13 | Kvar_2482 or Kvar_3078 | -
methanol:ferricytochrome-c oxidoreductase | 2 H(+) + 2 ferrocytochrome c + formaldehyde ⇌ methanol + 2 ferricytochrome c | intracellular | 1.1.2.7 | Kvar_2482 or Kvar_3078 | -
O-phospho-L-serine phosphohydrolase | H2O + O-phospho-L-serine ⇌ L-serine + phosphate | intracellular | 3.1.3.2, 3.1.3.26, 3.1.3.3, 3.1.3.8 | Kvar_4408 or MetaCyc_GHXG_4482_MONOMER | -
5,10-Methylenetetrahydrofolate:glycine hydroxymethyltransferase | (6R)-5,10-methylenetetrahydrofolate + H2O + glycine ⇌ L-serine + (6S)-5,6,7,8-tetrahydrofolate | intracellular | 2.1.2.1 | Kvar_1187 or Kvar_0727 or MetaCyc_GHXG_1213_MONOMER | -
5,10-methylenetetrahydromethanopterin:glycine hydroxymethyltransferase | H2O + glycine + 5,10-methylenetetrahydromethanopterin(3-) ⇌ L-serine + 5,6,7,8-tetrahydromethanopterin(3-) | intracellular | 2.1.2.-, 2.1.2.1 | Kvar_1187 | -
L-Serine:glyoxylate aminotransferase | L-serine + glyoxylate ⇌ glycine + 3-hydroxypyruvate | intracellular | 2.6.1.45 | Kvar_1187 | -
acetyl-CoA:phosphate acetyltransferase | CoA + acetyl phosphate(2-) ⇌ acetyl-CoA(4-) + phosphate | intracellular | 2.3.1.8 | Kvar_1366 or Kvar_4523 or Kvar_1263 or MetaCyc_GHXG_1289_MONOMER or MetaCyc_GHXG_1399_MONOMER | -
Acetate:CoA ligase (AMP-forming) | diphosphate(3-) + AMP + acetyl-CoA(4-) ⇌ CoA + acetate + ATP | intracellular | 6.2.1.1 | Kvar_4769 or MetaCyc_GHXG_4854_MONOMER | -
ATP:acetate phosphotransferase | acetyl phosphate(2-) + ADP ⇌ acetate + ATP | intracellular | 2.7.2.1, 2.7.2.15 | Kvar_0848 or Kvar_1367 or MetaCyc_GHXG_862_MONOMER or MetaCyc_GHXG_1400_MONOMER or MetaCyc_GHXG_1953_MONOMER | -
S-Formylglutathione hydrolase | H2O + S-formylglutathionate(1-) ⇌ H(+) + formate + glutathione | intracellular | 3.1.2.12 | Kvar_1471 or MetaCyc_GHXG_1505_MONOMER | -

Subsystem: Methane metabolism